Lactobacillus jensenii MD IIE-70(2) (Tjmoutinho/Lactobacillus): One carbon pool by folate
Organism: Lactobacillus jensenii
8 reactions and 7 genes.
The model file names no subsystems; reactions are grouped by the subsystem or pathway that their identifiers have in BiGG, VMH, KEGG or MetaCyc, so a group may be only a fragment of its pathway.

- NADP + 5-10-Methylenetetrahydrofolate <-> NADPH + 5-10-Methenyltetrahydrofolate in the cytosol. 5,10-methylenetetrahydrofolate:NADP+ oxidoreductase (EC 1.5.1.5), encoded by (1381119_._3_._peg_._239 or 1381119_._3_._peg_._240) and (1381119_._3_._peg_._239 or 1381119_._3_._peg_._240).
- H2O + 5-10-Methenyltetrahydrofolate <-> H+ + 10-Formyltetrahydrofolate in the cytosol. 5,10-Methenyltetrahydrofolate 5-hydrolase(decyclizing) (EC 3.5.4.9), encoded by (1381119_._3_._peg_._1105 or 1381119_._3_._peg_._1106) or ((1381119_._3_._peg_._239 or 1381119_._3_._peg_._240) and (1381119_._3_._peg_._239 or 1381119_._3_._peg_._240)).
- ATP + Formate + Tetrahydrofolate <-> ADP + Phosphate + 10-Formyltetrahydrofolate in the cytosol. Formate:tetrahydrofolate ligase (ADP-forming) (EC 6.3.4.3), encoded by 1381119_._3_._peg_._1105 or 1381119_._3_._peg_._1106.
- L-Glutamate + 5-Formyltetrahydrofolate <-> H+ + Tetrahydrofolate + N-Formyl-L-glutamate in the cytosol. 5-Formyltetrahydrofolate:L-glutamate N-formiminotransferase (EC 2.1.2.5), encoded by 1381119_._3_._peg_._223.
- NADP + Tetrahydrofolate <-> NADPH + H+ + Dihydrofolate in the cytosol. 5,6,7,8-Tetrahydrofolate:NADP+ oxidoreductase (EC 1.5.1.3), encoded by 1381119_._3_._peg_._98.
- NADP + Dihydrofolate <-> NADPH + H+ + Folate in the cytosol. Dihydrofolate:NADP+ oxidoreductase (EC 1.5.1.3), encoded by 1381119_._3_._peg_._98.
- ATP + 5-Formyltetrahydrofolate -> ADP + Phosphate + 5-10-Methenyltetrahydrofolate in the cytosol. 5-Formyltetrahydrofolate cyclo-ligase (ADP-forming) (EC 6.3.3.2), encoded by 1381119_._3_._peg_._624.
- NADPH + H+ + 5-10-Methylenetetrahydrofolate -> NADP + 5-Methyltetrahydrofolate in the cytosol. 5-methyltetrahydrofolate:NADP+ oxidoreductase (EC 1.5.1.20), no gene assigned.

Genes: 1381119_._3_._peg_._239, 1381119_._3_._peg_._240, 1381119_._3_._peg_._223, 1381119_._3_._peg_._1105, 1381119_._3_._peg_._1106, 1381119_._3_._peg_._624, 1381119_._3_._peg_._98